Cardiolipin Biosynthesis CL(16:1(9Z)/16:0/20:4(5Z,8Z,11Z,14Z)/20:4(5Z,8Z,11Z,14Z)) (SMP0092983, PW094004)

Organism: Rattus norvegicus
Category: Metabolite Pathway / Metabolic

Summary
Cardiolipin (CL) is an important component of the inner mitochondrial membrane where it constitutes about 20% of the total lipid composition. It is essential for the optimal function of numerous enzymes that are involved in mitochondrial energy metabolism (Wikipedia). Cardiolipin biosynthesis occurs mainly in the mitochondria, but there also exists an alternative synthesis route for CDP-diacylglycerol that takes place in the endoplasmic reticulum. This second route may supplement this pathway. All membrane-localized enzymes are coloured dark green in the image. First, dihydroxyacetone phosphate (or glycerone phosphate) from glycolysis is used by the cytosolic enzyme glycerol-3-phosphate dehydrogenase [NAD(+)] to synthesize sn-glycerol 3-phosphate. Second, the mitochondrial outer membrane enzyme glycerol-3-phosphate acyltransferase esterifies an acyl-group to the sn-1 position of sn-glycerol 3-phosphate to form 1-acyl-sn-glycerol 3-phosphate (lysophosphatidic acid or LPA). Third, the enzyme 1-acyl-sn-glycerol-3-phosphate acyltransferase converts LPA into phosphatidic acid (PA or 1,2-diacyl-sn-glycerol 3-phosphate) by esterifying an acyl-group to the sn-2 position of the glycerol backbone. PA is then transferred to the inner mitochondrial membrane to continue cardiolipin synthesis. Fourth, magnesium-dependent phosphatidate cytidylyltransferase catalyzes the conversion of PA into CDP-diacylglycerol. Fifth, CDP-diacylglycerol--glycerol-3-phosphate 3-phosphatidyltransferase synthesizes phosphatidylglycerophosphate (PGP). Sixth, phosphatidylglycerophosphatase and protein-tyrosine phosphatase dephosphorylates PGP to form phosphatidylglycerol (PG). Last, cardiolipin synthase catalyzes the synthesis of cardiolipin by transferring a phosphatidyl group from a second CDP-diacylglycerol to PG. It requires a divalent metal cation cofactor.

Steps
1. NADH + Dihydroxyacetone phosphate + Hydrogen Ion => NAD + Glycerol 3-phosphate; catalysed by Glycerol-3-phosphate dehydrogenase [NAD(+)], cytoplasmic (Gpd1l)
2. Palmitoleyl-CoA + Glycerol 3-phosphate => Coenzyme A + LPA(16:1(9Z)/0:0); catalysed by Glycerol-3-phosphate acyltransferase 2, mitochondrial (Gpat2)
3. LPA(16:1(9Z)/0:0) + Palmityl-CoA => Coenzyme A + PA(16:1(9Z)/16:0); catalysed by 1-acylglycerol-3-phosphate O-acyltransferase 1
4. Transport: PA(16:1(9Z)/16:0) [Mitochondrial Outer Membrane] => PA(16:1(9Z)/16:0) [Mitochondrial Inner Membrane]
5. Cytidine triphosphate + PA(16:1(9Z)/16:0) => CDP-DG(16:1(9Z)/16:0) + Pyrophosphate; catalysed by Phosphatidate cytidylyltransferase (Cds2); EC 2.7.7.41
6. CDP-DG(16:1(9Z)/16:0) + Glycerol 3-phosphate => Cytidine monophosphate + PGP(16:1(9Z)/16:0); catalysed by CDP-diacylglycerol--glycerol-3-phosphate 3-phosphatidyltransferase (Pgs1); EC 2.7.8.5
7. PGP(16:1(9Z)/16:0) + Water => PG(16:1(9Z)/16:0) + Phosphate; catalysed by Phosphatidylglycerophosphatase and protein-tyrosine phosphatase 1 (Ptpmt1)
8. PG(16:1(9Z)/16:0) + CDP-DG(20:4(5Z,8Z,11Z,14Z)/20:4(5Z,8Z,11Z,14Z)) => Cytidine monophosphate + CL(16:1(9Z)/16:0/20:4(5Z,8Z,11Z,14Z)/20:4(5Z,8Z,11Z,14Z)); catalysed by Cardiolipin synthase (CMP-forming) (Crls1)

Linked pathways
Glycolysis via Dihydroxyacetone phosphate

Proteins
Phosphatidate cytidylyltransferase (Cds2, G3V8W2); Phosphatidylglycerophosphatase and protein-tyrosine phosphatase 1 (Ptpmt1, G3V7B6); CDP-diacylglycerol--glycerol-3-phosphate 3-phosphatidyltransferase (Pgs1, D4A5W8); Cardiolipin synthase (CMP-forming) (Crls1, Q5U2V5); Glycerol-3-phosphate dehydrogenase [NAD(+)] (Gpd1l, D3ZAP9); Glycerol-3-phosphate acyltransferase 2, mitochondrial (Gpat2, D3ZI76); 1-acylglycerol-3-phosphate O-acyltransferase 1

Metabolites
CDP-DG(16:1(9Z)/16:0); CDP-DG(20:4(5Z,8Z,11Z,14Z)/20:4(5Z,8Z,11Z,14Z)); CL(16:1(9Z)/16:0/20:4(5Z,8Z,11Z,14Z)/20:4(5Z,8Z,11Z,14Z)); Coenzyme A; Cytidine monophosphate; Cytidine triphosphate; Dihydroxyacetone phosphate; Glycerol 3-phosphate; Hydrogen Ion; LPA(16:1(9Z)/0:0); NAD; NADH; PA(16:1(9Z)/16:0); PG(16:1(9Z)/16:0); PGP(16:1(9Z)/16:0); Palmitoleyl-CoA; Palmityl-CoA; Phosphate; Pyrophosphate; Water

References
PMID 15057822, PMID 22673903, PMID 15489334, PMID 15632090